KBase model GCF_000006605.1: Pentose phosphate pathway
Organism: Corynebacterium jeikeium K411
12 reactions and 11 genes.
The model file names no subsystems; reactions are grouped by the subsystem or pathway that their identifiers have in BiGG, VMH, KEGG or MetaCyc, so a group may be only a fragment of its pathway.

1. ATP:D-ribose 5-phosphotransferase (rxn00772_c0), EC 2.7.1.15
   ATP + D-Ribose ⇌ ADP + H+ + ribose-5-phosphate  (cytosol)
   Genes: JK_RS10620
   KEGG R01051

2. D-ribose-5-phosphate aldose-ketose-isomerase (rxn00777_c0), EC 5.3.1.6
   ribose-5-phosphate ⇌ D-Ribulose5-phosphate  (cytosol)
   Genes: JK_RS02835
   KEGG R01056

3. D-Ribulose-5-phosphate 3-epimerase (rxn01116_c0), EC 5.1.3.1
   D-Ribulose5-phosphate ⇌ D-Xylulose5-phosphate  (cytosol)
   Genes: JK_RS05230
   KEGG R01529

4. Sedoheptulose-7-phosphate:D-glyceraldehyde-3-phosphate glycolaldehyde transferase (rxn01200_c0), EC 2.2.1.1
   Glyceraldehyde3-phosphate + Sedoheptulose7-phosphate ⇌ ribose-5-phosphate + D-Xylulose5-phosphate  (cytosol)
   Genes: JK_RS05135
   KEGG R01641

5. ATP:D-ribose-5-phosphate diphosphotransferase (rxn00770_c0), EC 2.7.6.1
   ATP + ribose-5-phosphate ⇌ AMP + H+ + PRPP  (cytosol)
   Genes: JK_RS07665
   KEGG R01049

6. 2-deoxy-D-ribose-5-phosphate acetaldehyde-lyase (D-glyceraldehyde-3-phosphate-forming) (rxn00784_c0), EC 4.1.2.4
   deoxyribose-5-phosphate ⇌ Acetaldehyde + Glyceraldehyde3-phosphate  (cytosol)
   Genes: JK_RS09820
   KEGG R01066

7. sedoheptulose-7-phosphate:D-glyceraldehyde-3-phosphate glyceronetransferase (rxn01333_c0), EC 2.2.1.2
   Glyceraldehyde3-phosphate + Sedoheptulose7-phosphate ⇌ D-fructose-6-phosphate + D-Erythrose4-phosphate  (cytosol)
   Genes: JK_RS05140
   KEGG R08575

8. Deoxyribokinase (rxn01987_c0), EC 2.7.1.15
   ADP + H+ + deoxyribose-5-phosphate ⇌ ATP + Thyminose  (cytosol)
   Genes: JK_RS10620
   KEGG R02750

9. ATP:D-Gluconate 6-phosphotransferase (rxn01275_c0), EC 2.7.1.12
   ATP + GLCN ⇌ ADP + H+ + 6-Phospho-D-gluconate  (cytosol)
   Genes: JK_RS01945
   KEGG R01737

10. 6-Phospho-D-gluconate:NADP+ 2-oxidoreductase (decarboxylating) (rxn01115_c0), EC 1.1.1.351, 1.1.1.44
   NADP + 6-Phospho-D-gluconate → NADPH + CO2 + D-Ribulose5-phosphate  (cytosol)
   Genes: JK_RS04750
   KEGG R01528

11. beta-D-Glucose-6-phosphate:NADP+ 1-oxoreductase (rxn01975_c0), EC 1.1.1.49
   NADP + beta-D-Glucose 6-phosphate ⇌ NADPH + H+ + 6-phospho-D-glucono-1-5-lactone  (cytosol)
   Genes: JK_RS05145
   KEGG R02736

12. 6-Phospho-D-glucono-1,5-lactone lactonohydrolase (rxn01476_c0), EC 3.1.1.31
   H2O + 6-phospho-D-glucono-1-5-lactone → H+ + 6-Phospho-D-gluconate  (cytosol)
   Genes: JK_RS05155
   KEGG R02035